One carbon pool by folate in an organism or community that the file does not name
Subsystem of HOT1A3_DRAM_genome_annotated_EC_2023_05_03_10_00_30_gapfill_model_SEED_model (wosnat/HOT1A3-model), a genome-scale metabolic model of an organism or community that the file does not name. It holds 3 reactions.
The model file names no subsystems; reactions are grouped by the subsystem or pathway that their identifiers have in BiGG, VMH, KEGG or MetaCyc, so a group may be only a fragment of its pathway.

reaction | equation | compartment | EC | gene rule | PMID
5,6,7,8-Tetrahydrofolate:NAD+ oxidoreductase | Folate + 2 NADH + 2 H+ => 2 NAD + Tetrahydrofolate | cytosol_0 | 1.5.1.3 | unknown gene | -
Formate:tetrahydrofolate ligase (ADP-forming) | ATP + Tetrahydrofolate + Formate => Phosphate + ADP + 10-Formyltetrahydrofolate | cytosol_0 | 6.3.4.3 | unknown gene | -
5-methyltetrahydrofolate:NAD+ oxidoreductase | 5-10-Methylenetetrahydrofolate + H+ + NADH => 5-Methyltetrahydrofolate + NAD | cytosol_0 | 1.5.1.20 | unknown gene | -